C_beijerinckii_13821 (DriesClose/Validation-PaRMMoSaHN): alkane oxidation
Organism: an organism or community that the file does not name
23 reactions and 3 genes.

- H2O + NADP + 2,5-Dioxopentanoate <=> 2 H+ + 2-Oxoglutarate + NADPH in the cytosol. 2,5-dioxopentanoate:NADP+ 5-oxidoreductase (EC 1.2.1.3, 1.1.1.70), encoded by EGBHEG_04120 or EGBHEG_26430 or EGBHEG_26450.
- H2O + NAD + Acetaldehyde => 2 H+ + NADH + Acetate in the cytosol. Acetaldehyde:NAD+ oxidoreductase (EC 1.2.1.3, 1.1.1.70), encoded by EGBHEG_04120 or EGBHEG_26430 or EGBHEG_26450.
- 2 H+ + NADH + beta-Alanine <=> H2O + NAD + 3-Aminopropanal in the cytosol. 3-aminopropanal:NAD+ oxidoreductase (EC 1.2.1.3, 1.1.1.70), encoded by EGBHEG_04120 or EGBHEG_26430 or EGBHEG_26450.
- H2O + NAD + D-Glyceraldehyde => 2 H+ + NADH + Glycerate in the cytosol. D-Glyceraldehyde:NAD+ oxidoreductase (EC 1.2.1.3, 1.1.1.70), encoded by EGBHEG_04120 or EGBHEG_26430 or EGBHEG_26450.
- H2O + NADP + 4-Aminobutanal => 2 H+ + NADPH + GABA in the cytosol. 4-Aminobutyraldehyde:NAD+ oxidoreductase (EC 1.2.1.3, 1.1.1.70), encoded by EGBHEG_04120 or EGBHEG_26430 or EGBHEG_26450.
- H2O + NAD + 4-Aminobutanal => 2 H+ + NADH + GABA in the cytosol. 4-aminobutanal:NAD+ 1-oxidoreductase (EC 1.2.1.3, 1.1.1.70), encoded by EGBHEG_04120 or EGBHEG_26430 or EGBHEG_26450.
- H2O + NAD + Indoleacetaldehyde <=> 2 H+ + NADH + Indoleacetate in the cytosol. Indole-3-acetaldehyde:NAD+ oxidoreductase (EC 1.2.1.3, 1.1.1.70), encoded by EGBHEG_04120 or EGBHEG_26430 or EGBHEG_26450.
- H2O + NAD + 2-Propyn-1-al <=> 2 H+ + NADH + Propynoate in the cytosol. 2-Propyn-1-al:NAD+ oxidoreductase (EC 1.2.1.3, 1.1.1.70), encoded by EGBHEG_04120 or EGBHEG_26430 or EGBHEG_26450.
- 2 H2O + NAD + Glucurone => 3 H+ + NADH + D-Glucarate in the cytosol. D-Glucuronolactone:NAD+ oxidoreductase (EC 1.2.1.3, 1.1.1.70), encoded by EGBHEG_04120 or EGBHEG_26430 or EGBHEG_26450.
- H2O + NAD + 4-Trimethylammoniobutanal <=> 2 H+ + NADH + gamma-butyrobetaine in the cytosol. 4-Trimethylammoniobutanal:NAD+ 1-oxidoreductase (EC 1.2.1.3, 1.1.1.70), encoded by EGBHEG_04120 or EGBHEG_26430 or EGBHEG_26450.
- H2O + NAD + Protocatechuatealdehyde <=> 2 H+ + NADH + Homoprotocatechuate in the cytosol. 3,4-Dihydroxyphenylacetaldehyde:NAD+ oxidoreductase (EC 1.2.1.29), encoded by EGBHEG_04120 or EGBHEG_26430 or EGBHEG_26450.
- H2O + NAD + 3-Oxo-2-methylpropanoate <=> 2 H+ + NADH + Methylmalonate in the cytosol. (S)-Methylmalonate semialdehyde:NAD+ oxidoreductase (EC 1.2.1.3, 1.1.1.70), encoded by EGBHEG_04120 or EGBHEG_26430 or EGBHEG_26450.
- H2O + NAD + Imidazole acetaldehyde <=> 2 H+ + NADH + 4-Imidazoleacetate in the cytosol. Imidazole acetaldehyde:NAD+ oxidoreductase (EC 1.2.1.3, 1.1.1.70), encoded by EGBHEG_04120 or EGBHEG_26430 or EGBHEG_26450.
- H2O + NAD + 3alpha,7alpha-Dihydroxy-5beta-cholestan-26-al <=> 2 H+ + NADH + 3alpha,7alpha-Dihydroxy-5beta-cholestanate in the cytosol. 3alpha,7alpha-Dihydroxy-5beta-cholestan-26-al:NAD+ oxidoreductase (EC 1.2.1.3, 1.1.1.70), encoded by EGBHEG_04120 or EGBHEG_26430 or EGBHEG_26450.
- H2O + NAD + 3,4-Dihydroxymandelaldehyde <=> 2 H+ + NADH + Dihydroxymandelic acid in the cytosol. 3,4-Dihydroxymandelaldehyde:NAD+ oxidoreductase (EC 1.2.1.3, 1.1.1.70), encoded by EGBHEG_04120 or EGBHEG_26430 or EGBHEG_26450.
- H2O + NAD + 3-Methoxy-4-hydroxyphenylglycolaldehyde <=> 2 H+ + NADH + Vanillylmandelic acid in the cytosol. 3-Methoxy-4-hydroxyphenylglycolaldehyde:NAD+ oxidoreductase (EC 1.2.1.3, 1.1.1.70), encoded by EGBHEG_04120 or EGBHEG_26430 or EGBHEG_26450.
- H2O + NAD + 5-Hydroxyindoleacetaldehyde <=> 2 H+ + NADH + 5-Hydroxyindoleacetate in the cytosol. 5-Hydroxyindoleacetaldehyde:NAD+ oxidoreductase (EC 1.2.1.3, 1.1.1.70), encoded by EGBHEG_04120 or EGBHEG_26430 or EGBHEG_26450.
- H2O + NAD + N4-Acetylaminobutanal <=> 2 H+ + NADH + 4-Acetamidobutanoate in the cytosol. N4-Acetylaminobutanal:NAD+ oxidoreductase (EC 1.2.1.3, 1.1.1.70), encoded by EGBHEG_04120 or EGBHEG_26430 or EGBHEG_26450.
- H2O + NAD + 2-Chloroethanal <=> 2 H+ + NADH + Chloroacetic acid in the cytosol. Chloroacetaldehyde:NAD+ oxidoreductase (EC 1.2.1.3, 1.1.1.70), encoded by EGBHEG_04120 or EGBHEG_26430 or EGBHEG_26450.
- H2O + NAD + Perillaldehyde <=> 2 H+ + NADH + Perillic acid in the cytosol. Aldehyde:NAD+ oxidoreductase (EC 1.2.1.3, 1.1.1.70), encoded by EGBHEG_04120 or EGBHEG_26430 or EGBHEG_26450.
- H2O + NAD + octanal <=> 2 H+ + NADH + octanoate in the cytosol. 1-octanal dehydrogenase (NAD+) (EC 1.2.1.3, 1.1.1.70), encoded by EGBHEG_04120 or EGBHEG_26430 or EGBHEG_26450.
- H2O + NAD + 1-Octanal <=> 2 H+ + NADH + octanoate in the cytosol. fatty aldehyde dehydrogenase (EC 1.2.1.3, 1.1.1.70), encoded by EGBHEG_04120 or EGBHEG_26430 or EGBHEG_26450.
- H2O + NAD + 3-Butyn-1-al <=> 2 H+ + NADH + 3-Butynoate in the cytosol. 3-Butyn-1-al:NAD+ oxidoreductase (EC 1.2.1.3, 1.1.1.70), encoded by EGBHEG_04120 or EGBHEG_26430 or EGBHEG_26450.

Genes: EGBHEG_04120, EGBHEG_26430, EGBHEG_26450